One subsystem of output_orthofinder_from_LF82 (PaulineGHG/aucomana), a genome-scale metabolic model of an organism or community that the file does not name: 5 reactions and 5 genes.

1. aconitate hydratase 2
   (2R,3S)-2-methylisocitrate ⇌ cis-2-methylaconitate + H2O  (cytosol)
   Genes: ECIAI1_0116

2. 2-methylcitrate dehydratase
   (2S,3S)-2-methylcitrate ⇌ cis-2-methylaconitate + H2O  (cytosol)
   Genes: ECIAI1_0335

3. Methylisocitrate lyase
   (2R,3S)-2-methylisocitrate ⇌ succinate + pyruvate  (cytosol)
   Genes: ECIAI1_0333

4. Propionate--CoA ligase
   CoA + propanoate + ATP → propanoyl-CoA + diphosphate + AMP  (cytosol)
   Genes: ECIAI1_0336

5. 2-methylcitrate synthase
   propanoyl-CoA + H2O + oxaloacetate ⇌ (2S,3S)-2-methylcitrate + CoA + H+  (cytosol)
   Genes: ECIAI1_0334

Genes: ECIAI1_0335, ECIAI1_0334, ECIAI1_0116, ECIAI1_0333, ECIAI1_0336

Subsystem: 2-methylcitrate cycle I